One subsystem of iRM588 (opencobra/m_model_collection), a genome-scale metabolic model of Geobacter sulfurreducens PCA: 3 reactions and 4 genes.
The model file names no subsystems; reactions are grouped by the subsystem or pathway that their identifiers have in BiGG, VMH, KEGG or MetaCyc, so a group may be only a fragment of its pathway.

reaction | equation | compartment | EC | gene rule | PMID
AIRC | co2 + air -> 5aizc + h | cytoplasm | - | GSU0611 or GSU2306 | -
PRASCS | 5aizc + asp-L + atp <-> h + 25aics + adp + pi | cytoplasm | - | GSU2091 | -
PRAGS | atp + pram + gly -> pi + h + adp + gar | cytoplasm | - | GSU0610 | -

Genes: GSU0611, GSU2306, GSU0610, GSU2091

Subsystem: Purine synthesis